De Novo Triacylglycerol Biosynthesis TG(8:0/i-22:0/a-13:0) (PW164072)

Organism: Bos taurus
Category: Metabolic
Propagated by homology from PW038722

Reactions among these elements:
1. Dihydroxyacetone phosphate + NADH => Glycerol 3-phosphate + NAD; catalyst: Glycerol-3-phosphate dehydrogenase [NAD(+)], cytoplasmic (GPD1)
2. Octanoyl-CoA + Glycerol 3-phosphate => Coenzyme A + LysoPA(8:0/0:0); catalyst: Glycerol-3-phosphate acyltransferase (GNPAT)
3. LysoPA(8:0/0:0) + Isodocosanoyl-CoA => Coenzyme A + PA(8:0/i-22:0); catalyst: 1-Acyl-sn-glycerol-3-phosphate acyltransferase (AGPAT1)
4. PA(8:0/i-22:0) + Water => DG(8:0/i-22:0/0:0) + Phosphate; catalyst: Phosphatidate phosphatase
5. DG(8:0/i-22:0/0:0) + Anteisotridecanoyl-CoA => TG(8:0/i-22:0/a-13:0) + Coenzyme A; catalyst: Diacylglycerol O-acyltransferase

Proteins:
Glycerol-3-phosphate dehydrogenase [NAD(+)], cytoplasmic (GPD1, Q5EA88)

Metabolites:
Anteisotridecanoyl-CoA; Coenzyme A; DG(8:0/i-22:0/0:0); Dihydroxyacetone phosphate; Glycerol 3-phosphate; Hydrogen Ion; Isodocosanoyl-CoA; LysoPA(8:0/0:0); NAD; NADH; Octanoyl-CoA; PA(8:0/i-22:0); Phosphate; TG(8:0/i-22:0/a-13:0); Water

Description:
A triglyceride (TG, triacylglycerol, TAG, or triacylglyceride) is an ester derived from glycerol and three fatty acids. Triglycerides are the main constituents of body fat in humans and other animals, as well as vegetable fat. They are also present in the blood to enable the bidirectional transference of adipose fat and blood glucose from the liver, and are a major component of human skin oils. (Wikipedia) De novo biosynthesis of triglycerides is also known as the phosphatidic acid pathway, and it is mainly associated with the liver and adipose tissue. All membrane-localized enzymes are coloured dark green in the image. First, dihydroxyacetone phosphate (or glycerone phosphate) from glycolysis is used by the cytosolic enzyme glycerol-3-phosphate dehydrogenase [NAD(+)] to synthesize sn-glycerol 3-phosphate. Second, the mitochondrial outer membrane enzyme glycerol-3-phosphate acyltransferase esterifies an acyl-group to the sn-1 position of sn-glycerol 3-phosphate to form 1-acyl-sn-glycerol 3-phosphate (lysophosphatidic acid or LPA). The next three steps are localized to the endoplasmic reticulum membrane. The enzyme 1-acyl-sn-glycerol-3-phosphate acyltransferase converts LPA into phosphatidic acid (1,2-diacyl-sn-glycerol 3-phosphate) by esterifying an acyl-group to the sn-2 position of the glycerol backbone. Next, magnesium-dependent phosphatidate phosphatase catalyzes the conversion of phosphatidic acid into diacylglycerol. Last, the enzyme diacylglycerol O-acyltransferase synthesizes triacylglycerol from diacylglycerol and a fatty acyl-CoA.